One subsystem of Mus musculus (SchroederLabWSU/ecMMU1868-TPS), a genome-scale metabolic model of Mus musculus: 21 reactions and 11 genes.

- L-Ascorbate + 3 H+ + 2 Superoxide + 0.915963 prot_standard => Dehydroascorbide + 2 Hydrogen Peroxide in the cytoplasm. Ascorbic Acid Oxidase, no gene assigned.
- Dehydroascorbide + H2O + 0.915963 prot_standard => (4R,5S)-4,5,6-Trihydroxy-2,3-Dioxohexanoate + H+ in the cytoplasm. L-Dehydroascorbate lactonohydrolase (EC 3.1.1.17), no gene assigned. KEGG R04785; MetaNetX MNXR97151.
- (4R,5S)-4,5,6-Trihydroxy-2,3-Dioxohexanoate + Hydrogen Peroxide + 0.915963 prot_standard => 2 H+ + Oxalate + L-Threonate in the cytoplasm. 2,3-dioxo-L-gulonate:hydrogen peroxide oxireductase, no gene assigned. MetaNetX MNXR97686.
- Dehydroascorbide + NADPH + 3.73996 prot_A0A1Y7VM65 => L-Ascorbate + NADP+ in the cytoplasm. Dehydroascorbate Reductase, encoded by Glrx.
- Dehydroascorbide + NADPH + 0.0531153 prot_A0A0A0MQ94 => L-Ascorbate + NADP+ in the cytoplasm. Dehydroascorbate Reductase, encoded by Glrx2.
- Dehydroascorbide + 2 Reduced Glutathione + 0.915963 prot_standard => L-Ascorbate + Glutathione Disulfide (Oxidized Glutathione) + H+ in the cytoplasm. Dehydroascorbate oxidoreductase, no gene assigned.
- D-Glucurono-6,3-Lactone + 2 H2O + NAD+ + 0.2203 prot_A7VL18 => D-Glucarate + 3 H+ + NADH in the cytoplasm. D-Glucuronolactone:NAD+ oxidoreductase (EC 1.2.1.3), encoded by Aldh9a1. MetaNetX MNXR100148.
- D-Glucurono-6,3-Lactone + 2 H2O + NAD+ + 3.24983 prot_Q3UIA4 => D-Glucarate + 3 H+ + NADH in the cytoplasm. D-Glucuronolactone:NAD+ oxidoreductase (EC 1.2.1.3), encoded by Aldh1a3. MetaNetX MNXR100148.
- D-Glucurono-6,3-Lactone + 2 H2O + NAD+ + 5.12172 prot_B1ATI0 => D-Glucarate + 3 H+ + NADH in the cytoplasm. D-Glucuronolactone:NAD+ oxidoreductase (EC 1.2.1.3), encoded by Aldh3a2. MetaNetX MNXR100148.
- D-Glucurono-6,3-Lactone + 2 H2O + NAD+ + 3.27697 prot_Q62148 => D-Glucarate + 3 H+ + NADH in the cytoplasm. D-Glucuronolactone:NAD+ oxidoreductase (EC 1.2.1.3), encoded by Aldh1a2. MetaNetX MNXR100148.
- D-Glucurono-6,3-Lactone + 2 H2O + NAD+ + 0.456789 prot_B7ZN13 => D-Glucarate + 3 H+ + NADH in the cytoplasm. D-Glucuronolactone:NAD+ oxidoreductase (EC 1.2.1.3), encoded by Aldh3a1. MetaNetX MNXR100148.
- D-Glucurono-6,3-Lactone + 2 H2O + NAD+ + 3.15208 prot_P24549 => D-Glucarate + 3 H+ + NADH in the cytoplasm. D-Glucuronolactone:NAD+ oxidoreductase (EC 1.2.1.3), encoded by Aldh1a1. MetaNetX MNXR100148.
- D-Glucurono-6,3-Lactone + 2 H2O + NAD+ + 0.823935 prot_Q3TX25 => D-Glucarate + 3 H+ + NADH in the cytoplasm. D-Glucuronolactone:NAD+ oxidoreductase (EC 1.2.1.3), encoded by Aldh3b1. MetaNetX MNXR100148.
- D-Glucurono-6,3-Lactone + 2 H2O + NAD+ + 0.14776 prot_A0A087WS45 => D-Glucarate + 3 H+ + NADH in the cytoplasm. D-Glucuronolactone:NAD+ oxidoreductase (EC 1.2.1.3), encoded by Aldh3b3. MetaNetX MNXR100148.
- D-Glucurono-6,3-Lactone + 2 H2O + NAD+ + 0.218037 prot_E9Q3E1 => D-Glucarate + 3 H+ + NADH in the cytoplasm. D-Glucuronolactone:NAD+ oxidoreductase (EC 1.2.1.3), encoded by Aldh3b2. MetaNetX MNXR100148.
- L-Gulonate [endoplasmic_reticulum] + H+ [endoplasmic_reticulum] + 0.915963 prot_standard [cytoplasm] => L-Gulono-1,4-Lactone [endoplasmic_reticulum] + H2O [endoplasmic_reticulum]. Gluconolactonase, endoplasmic reticulum (EC 3.1.1.17, 3.1.1.25), no gene assigned. Rhea 42516, 42517; KEGG R02933; MetaNetX MNXR100250.
- L-Gulono-1,4-Lactone [endoplasmic_reticulum] + H2O [endoplasmic_reticulum] + 0.915963 prot_standard [cytoplasm] => L-Gulonate [endoplasmic_reticulum] + H+ [endoplasmic_reticulum]. Gluconolactonase, endoplasmic reticulum (reversible) (EC 3.1.1.17, 3.1.1.25), no gene assigned. Rhea 42516, 42517; KEGG R02933; MetaNetX MNXR100250.
- L-Gulono-1,4-Lactone + NADP+ + 0.915963 prot_standard => D-Glucurono-6,3-Lactone + H+ + NADPH in the cytoplasm. Glucuronolactone reductase (EC 1.1.1.20), no gene assigned. MetaNetX MNXR100269.
- D-Glucurono-6,3-Lactone + H+ + NADPH + 0.915963 prot_standard => L-Gulono-1,4-Lactone + NADP+ in the cytoplasm. Glucuronolactone reductase (reversible) (EC 1.1.1.20), no gene assigned. MetaNetX MNXR100269.
- D-Glucuronate [endoplasmic_reticulum] + H+ [endoplasmic_reticulum] + 0.915963 prot_standard [cytoplasm] => D-Glucurono-6,3-Lactone [endoplasmic_reticulum] + H2O [endoplasmic_reticulum]. Uronolactonase, endoplasmic reticulum (EC 3.1.1.19), no gene assigned. MetaNetX MNXR105169.
- D-Glucurono-6,3-Lactone [endoplasmic_reticulum] + H2O [endoplasmic_reticulum] + 0.915963 prot_standard [cytoplasm] => D-Glucuronate [endoplasmic_reticulum] + H+ [endoplasmic_reticulum]. Uronolactonase, endoplasmic reticulum (reversible) (EC 3.1.1.19), no gene assigned. MetaNetX MNXR105169.

Subsystem: Vitamin C metabolism